# Cardiolipin Biosynthesis CL(14:1(9Z)/16:1(11Z)/16:1(9Z)/20:0) (SMP0010259, PW011117)

Organism: Saccharomyces cerevisiae
Category: Metabolite Pathway / Metabolic

## Description
The biosynthesis of cardiolipin (CL) begins in the endoplasmic reticulum. Glycerone phosphate interacts with an NADPH resulting in the release of NADP and glycerol 3-phosphate. Glycerol 3-phosphate reacts with glycerol-3-phosphate O-acyltransferase resulting in the release of 1-acyl-sn-glycerol 3-phosphate (lysophosphatidic acid or LysoPA). The resulting compound reacts with an acyl-CoA via lysophosphatidate acyltransferase, resulting in the release of a phosphatidic acid (PA or 1,2-diacyl-sn-glycerol 3-phosphate). Phosphatidic acid is transported to the mitochondrial outer membrane. Once in, it gets transported into the mitochondrial inner membrane. The phosphatidic acid reacts with cytidine triphosphate through a phosphatidate cytidyltransferase resulting in the release of a CDP-diacylglycerol (CDP-DG). The resulting compound reacts with a glycerol 3-phosphate through a CDP-diacylglycerol-glycerol-3-phosphate 3-phosphatidyltransferase resulting in the release of cytidine monophosphate and phosphatidylglycerophosphate (PGP). PGP reacts with phosphatidylglycerophosphatase GEP4 resulting in the release of phosphatidylglycerol (PG). PG reacts with a CDP-DG through a cardiolipin synthase resulting in the release of CL and cytidine monophosphate. Cardiolipin remodelling begins with the removal of an acyl chain to form 1-monolysocardiolipin (1-MLCL) via the lipase Cld1p. This is followed by the enzyme Taz1p transferring an acyl chain from a phospholipid (e.g. phosphatidylcholine) to reform cardiolipin.

## Proteins
Glycerol-3-phosphate O-acyltransferase 2 (GPT2, P36148); Glycerol-3-phosphate O-acyltransferase 1 (SCT1, P32784); acyl-CoA:lyso-phospholipid acyltransferase (ALE1, Q08548); Probable 1-acyl-sn-glycerol-3-phosphate acyltransferase (SLC1, P33333); Lipase 4 (TGL4, P36165); Lysophosphatidic acid:oleoyl-CoA acyltransferase 1 (LOA1, Q06508); Lipase 5 (TGL5, Q12043); CDP-diacylglycerol--glycerol-3-phosphate 3-phosphatidyltransferase (PGS1, P25578); Phosphatidate cytidylyltransferase, mitochondrial (TAM41, P53230); Phosphatidylglycerophosphatase GEP4, mitochondrial (GEP4, P38812); Protein UPS1, mitochondrial (UPS1, Q05776); Mitochondrial distribution and morphology protein 34 (MDM34, P53083); Phosphatidate cytidylyltransferase (CDS1, P38221); Mitochondrial distribution and morphology protein 35 (MDM35, O60200); Maintenance of mitochondrial morphology protein 1 (MMM1, P41800); Mitochondrial distribution and morphology protein 10 (MDM10, P18409); Mitochondrial distribution and morphology protein 12 (MDM12, Q92328); Cardiolipin synthase (CMP-forming) (CRD1, Q07560); lipase Cldp1 (CENPK1137D_3078, N1P9W4); transacylase Taz1p (CENPK1137D_1833, N1NWI7)

## Metabolites
(2E)-Hexadecenoyl-CoA; 1-MLCL(0:0/16:0/16:0/16:0); 1-palmitoylglycerol 3-phosphate; 2-MLCL(16:0/16:0/16:0/0:0); CDP-DG(14:1(9Z)/16:1(11Z)); CDP-DG(16:1(9Z)/20:0); CL(14:1(9Z)/16:1(11Z)/16:1(9Z)/20:0); Coenzyme A; Cytidine monophosphate; Cytidine triphosphate; Glycerol 3-phosphate; Glycerone phosphate; Hydrogen Ion; NADP; NADPH; PA(14:1(9Z)/16:1(11Z)); PG(14:1(9Z)/16:1(11Z)); PGP(14:1(9Z)/16:1(11Z)); Palmityl-CoA; Phosphate; Pyrophosphate; Water

## Steps
1. Hydrogen Ion + Glycerone phosphate + NADPH => NADP + Glycerol 3-phosphate
2. (2E)-Hexadecenoyl-CoA + Glycerol 3-phosphate => Coenzyme A + 1-palmitoylglycerol 3-phosphate; enzyme: Glycerol-3-phosphate O-acyltransferase (GPT2, SCT1)
3. Palmityl-CoA + 1-palmitoylglycerol 3-phosphate => Coenzyme A + PA(14:1(9Z)/16:1(11Z)); enzyme: oleoyl-CoA: lysophosphatidate acyltransferase (LOA1, ALE1, TGL4, SLC1, TGL5)
4. Transport: PA(14:1(9Z)/16:1(11Z)) [Mitochondrial Outer Membrane] => PA(14:1(9Z)/16:1(11Z)) [Inner Membrane]; transporter: Ups1/Mdm35p heterodimer (UPS1, MDM35)
5. Transport: PA(14:1(9Z)/16:1(11Z)) [Endoplasmic Reticulum] => PA(14:1(9Z)/16:1(11Z)) [Mitochondrial Outer Membrane]; transporter: ERMES COMPLEX (MMM1, MDM12, MDM10, MDM34)
6. Cytidine triphosphate + Hydrogen Ion + PA(14:1(9Z)/16:1(11Z)) => Pyrophosphate + CDP-DG(14:1(9Z)/16:1(11Z)); enzyme: Phosphatidate cytidylyltransferase (CDS1, TAM41); EC 2.7.7.41
7. CDP-DG(14:1(9Z)/16:1(11Z)) + Glycerol 3-phosphate => Cytidine monophosphate + Hydrogen Ion + PGP(14:1(9Z)/16:1(11Z)); enzyme: CDP-diacylglycerol--glycerol-3-phosphate 3-phosphatidyltransferase (PGS1); EC 2.7.8.5
8. Water + PGP(14:1(9Z)/16:1(11Z)) => PG(14:1(9Z)/16:1(11Z)) + Phosphate; enzyme: Phosphatidylglycerophosphatase GEP4, mitochondrial (GEP4); EC 3.1.3.27
9. PG(14:1(9Z)/16:1(11Z)) + CDP-DG(16:1(9Z)/20:0) => Cytidine monophosphate + Hydrogen Ion + CL(14:1(9Z)/16:1(11Z)/16:1(9Z)/20:0); enzyme: Cardiolipin synthase (CMP-forming) (CRD1); EC 2.7.8.41
10. CL(14:1(9Z)/16:1(11Z)/16:1(9Z)/20:0) => CL(14:1(9Z)/16:1(11Z)/16:1(9Z)/20:0) (the change is not specified)
11. CL(14:1(9Z)/16:1(11Z)/16:1(9Z)/20:0) => 1-MLCL(0:0/16:0/16:0/16:0); enzyme: lipase Cldp1 (CENPK1137D_3078)
12. 1-MLCL(0:0/16:0/16:0/16:0) => 2-MLCL(16:0/16:0/16:0/0:0)
13. 2-MLCL(16:0/16:0/16:0/0:0) => 2-MLCL(16:0/16:0/16:0/0:0) (the change is not specified)
14. 2-MLCL(16:0/16:0/16:0/0:0) => CL(14:1(9Z)/16:1(11Z)/16:1(9Z)/20:0); enzyme: transacylase Taz1p (CENPK1137D_1833)

## References
PMID 8196651, PMID 7961476, PMID 15210723, PMID 7476212, PMID 8789261, PMID 9169874, PMID 11544256, PMID 8196765, PMID 24374639, PMID 7608137, PMID 1332308, PMID 8972579, PMID 8203164